One subsystem of iCN718 strain model 470.1738, a genome-scale metabolic model of Acinetobacter baumannii strain 470.1738: 9 reactions and 8 genes.

1. Thiaminase, EC 3.5.99.2
   H2O + Thiamin ⇌ 4-Amino-5-hydroxymethyl-2-methylpyrimidine + 4-Methyl-5-(2-hydroxyethyl)-thiazole + H+  (cytosol)
   Genes: ABAYE0200

2. Hydroxymethylpyrimidine kinase (ATP), EC 2.7.1.49
   4-Amino-5-hydroxymethyl-2-methylpyrimidine + ATP C10H12N5O13P3 → 4-Amino-2-methyl-5-phosphomethylpyrimidine + ADP C10H12N5O10P2 + H+  (cytosol)
   Genes: ABAYE2989

3. Phosphomethylpyrimidine kinase, EC 2.7.4.7
   4-Amino-2-methyl-5-phosphomethylpyrimidine + ATP C10H12N5O13P3 → 2-Methyl-4-amino-5-hydroxymethylpyrimidine diphosphate + ADP C10H12N5O10P2  (cytosol)
   Genes: ABAYE2989

4. Thiamine-phosphate diphosphorylase, EC 2.5.1.3
   2-Methyl-4-amino-5-hydroxymethylpyrimidine diphosphate + 4-Methyl-5-(2-phosphoethyl)-thiazole + H+ → Diphosphate + Thiamin monophosphate  (cytosol)
   Genes: ABAYE1010

5. Thiamine-phosphate kinase, EC 2.7.4.16
   ATP C10H12N5O13P3 + Thiamin monophosphate → ADP C10H12N5O10P2 + Thiamine diphosphate  (cytosol)
   Genes: ABAYE0093

6. Thiamin pyrophosphatase, EC 3.6.1, 3.6.1.-, 3.6.1.15
   H2O + Thiamine diphosphate ⇌ H+ + Phosphate + Thiamin monophosphate  (cytosol)
   Genes: ABAYE3296

7. Hydroxyethylthiazole kinase, EC 2.7.1.50
   4-Methyl-5-(2-hydroxyethyl)-thiazole + ATP C10H12N5O13P3 ⇌ 4-Methyl-5-(2-phosphoethyl)-thiazole + ADP C10H12N5O10P2 + H+  (cytosol)
   Genes: ABAYE1466

8. TBT
   5-amino-1-(5-phospho-D-ribosyl)imidazole → 4-Amino-5-hydroxymethyl-2-methylpyrimidine  (cytosol)
   Genes: ABAYE3518

9. DAAO
   Glycine ⇌ Iminoglycine  (cytosol)
   Genes: ABAYE2910

Genes: ABAYE2989, ABAYE1010, ABAYE0093, ABAYE1466, ABAYE0200, ABAYE3296, ABAYE3518, ABAYE2910

Subsystem: Thiamine metabolism